hydrogen sulfide biosynthesis II (mammalian) in an organism or community that the file does not name
Subsystem of filtered-Reactions.tbl (DriesClose/Validation-PaRMMoSaHN), a genome-scale metabolic model of an organism or community that the file does not name. It holds 8 reactions and 3 genes.

1. L-homocysteine hydrogen-sulfide-lyase (deaminating; 2-oxobutanoate-forming), EC 4.4.1.2
   H2O + Homocysteine => H+ + NH3 + 2-Oxobutyrate + H2S  (cytosol)
   Genes: BPNJPA_09045 or BPNJPA_14750
   KEGG R01283; MetaNetX MNXR106902

2. L-serine hydro-lyase (adding hydrogen sulfide, L-cysteine-forming), EC 4.2.1.22, 4.2.1.21
   H+ + L-Serine + H2S <=> H2O + L-Cysteine  (cytosol)
   Genes: BPNJPA_09560
   KEGG R00891; MetaNetX MNXR96986

3. L-Cysteine hydrogen-sulfide-lyase (deaminating; pyruvate-forming), EC 4.4.1.1, 4.2.1.15
   H2O + L-Cysteine => Pyruvate + H+ + NH3 + H2S  (cytosol)
   Genes: BPNJPA_09045
   KEGG R00782; MetaNetX MNXR96994

4. L-homocysteine hydrogen-sulfide-lyase, EC 4.4.1.2
   Homocysteine <=> H+ + H2S + 2-Aminobut-2-enoate  (cytosol)
   Genes: BPNJPA_09045 or BPNJPA_14750
   KEGG R08633; MetaNetX MNXR112153

5. 2-Aminobut-2-enoate aminohydrolase (spontaneous), EC 4.4.1.2
   H2O + 2-Aminobut-2-enoate => NH3 + 2-Oxobutyrate  (cytosol)
   Genes: BPNJPA_09045 or BPNJPA_14750
   KEGG R08637; MetaNetX MNXR112157

6. L-Serine hydro-lyase (adding homocysteine), EC 4.2.1.22, 4.2.1.21
   L-Serine + Homocysteine <=> H2O + Cystathionine  (cytosol)
   Genes: BPNJPA_09560
   KEGG R01289; MetaNetX MNXR106903

7. L-Serine hydro-lyase (adding homocysteine), EC 4.2.1.22, 4.2.1.21
   L-Serine + Selenohomocysteine <=> H2O + Selenocystathionine  (cytosol)
   Genes: BPNJPA_09560
   KEGG R04942; MetaNetX MNXR104317

8. L-serine hydro-lyase (adding homocysteine; L-cystathionine-forming), EC 4.2.1.22, 4.2.1.21
   L-Serine + Homocysteine <=> H2O + (2R)-2-azaniumyl-4-{[(2R)-2-azaniumyl-2-carboxylatoethyl]sulfanyl}butanoate  (cytosol)
   Genes: BPNJPA_09560